Pathway: Sulfur cycle - Janthinobacterium tructae
KEGG pathway jas01320
Organism: Janthinobacterium tructae (Prokaryotes > Bacteria > Betaproteobacteria > Janthinobacterium)
Genes are placed on KEGG's reference pathway by orthology. The organism may not use every step.
Class: Pathway map

Sulfur is one of the six most common chemical elements CHNOPS that constitute living organisms. This map shows a biogeochemical cycle of sulfur compounds and how different microorganisms are responsible for chemical transformations under different environments including atmospheric, hydrospheric and lithospheric environments. Details of chemical reactions and responsible enzymes are shown in map00920 for Sulfur metabolism. Here chemical transformations are represented by KEGG modules, including sulfur reduction from elemental sulfur to hydrogen sulfide by sulfur-reducing bacteria and archaea, sulfide oxidation from hydrogen sulfide to elemental sulfur by sulfur-oxidizing phototrophs, sulfur oxidataion from thiosulfate to sulfate by sulfur-oxidizing chemotrophs, dissimilatory sulfate reduction by sulfate-reducing bacteria and archaea, and assimilatory sulfate reduction by both prokaryotes and eukaryotes excluding animals.

Assimilatory sulfate reduction, sulfate => H2S (module M00176, complete in this genome)
1. Sulfate => Adenylyl sulfate. ATP + Sulfate <=> Diphosphate + Adenylyl sulfate (R00529, EC 2.7.7.4). Catalysed by sulfate adenylyltransferase subunit 1: FJQ89_25395; sulfate adenylyltransferase subunit 2: cysD (FJQ89_25400).
2. Adenylyl sulfate => 3'-Phosphoadenylyl sulfate. ATP + Adenylyl sulfate <=> ADP + 3'-Phosphoadenylyl sulfate (R00509, EC 2.7.1.25). Catalysed by adenylylsulfate kinase: cysC (FJQ89_06420), cysC (FJQ89_09350).
3. 3'-Phosphoadenylyl sulfate => Sulfite. Thioredoxin + 3'-Phosphoadenylyl sulfate <=> Thioredoxin disulfide + Sulfite + Adenosine 3',5'-bisphosphate (R02021, EC 1.8.4.8). Catalysed by phosphoadenosine phosphosulfate reductase: FJQ89_25405.
4. Sulfite => Hydrogen sulfide. Hydrogen sulfide + 3 NADP+ + 3 H2O <=> Sulfite + 3 NADPH + 3 H+ (R00858, EC 1.8.1.2). Catalysed by sulfite reductase (NADPH) flavoprotein alpha-component: FJQ89_01175, FJQ89_04350, FJQ89_11805; sulfite reductase (NADPH) hemoprotein beta-component: FJQ89_25415.

Further reactions
* Thiosulfate => Tetrathionate. 2 Thiosulfate + 2 Ferricytochrome c <=> Tetrathionate + 2 Ferrocytochrome c (R00029, EC 1.8.2.2). Catalysed by thiosulfate dehydrogenase: FJQ89_04400, FJQ89_04550.
* Hydrogen sulfide => L-Cysteine. O-Acetyl-L-serine + Hydrogen sulfide <=> L-Cysteine + Acetate (R00897, EC 2.5.1.47). Catalysed by cysteine synthase: cysK (FJQ89_15590).
* Links Tetrathionate and Thiosulfate. Tetrathionate + 2 e- <=> 2 Thiosulfate (R10150). Catalysed by tetrathionate reductase subunit A: ttrA (FJQ89_20470); tetrathionate reductase subunit B: FJQ89_20460; tetrathionate reductase subunit C: FJQ89_20465.

Modules complete in this genome
* Cysteine biosynthesis, serine => cysteine (M00021)
* Assimilatory sulfate reduction, sulfate => H2S (M00176)
